One subsystem of EMBL GEMs Streptomyces albus DSM 41398, a genome-scale metabolic model of Streptomyces albus DSM 41398: 3 reactions and 4 genes.
The model file names no subsystems; reactions are grouped by the subsystem or pathway that their identifiers have in BiGG, VMH, KEGG or MetaCyc, so a group may be only a fragment of its pathway.

1. Acetoin dehydrogenase, EC 1.1.1.303
   Nicotinamide adenine dinucleotide + R Acetoin => H+ + Nicotinamide adenine dinucleotide - reduced + Diacetyl  (cytosol)
   Genes: WP_040253297.1

2. Acetoin dehydrogenase
   Nicotinamide adenine dinucleotide phosphate + R Acetoin => H+ + Nicotinamide adenine dinucleotide phosphate - reduced + Diacetyl  (cytosol)
   Genes: WP_040253297.1

3. HCO3 equilibration reaction, EC 4.2.1.1
   CO2 + H2O <=> H+ + Bicarbonate  (cytosol)
   Genes: WP_040246392.1 or WP_040246555.1 or WP_052482297.1 (can also be spontaneous)

Subsystem: Butanoate metabolism